Glyoxylate and dicarboxylate metabolism in Escherichia coli KTE35
Subsystem of AGORA2 Escherichia coli KTE35, a genome-scale metabolic model of Escherichia coli KTE35, version 2.01. It holds 22 reactions and 41 genes.

1. 2-Hydroxy-3-oxoadipate glyoxylate-lyase (carboxylating) (2H3OGL)
   2-Hydroxy-3-oxoadipate + CO2 <=> 2-Oxoglutarate + glyoxylate + H+  (cytosol)
   Genes: WC3_RS18145

2. glyoxalate carboligase (GLXCL), EC 4.1.1.47
   2 glyoxylate + H+ => 2-Hydroxy-3-oxopropanoate + CO2  (cytosol)
   Genes: WC3_RS19215 or WP_001096881.1
   MetaNetX MNXR2736

3. hydroxypyruvate isomerase (HPYRI), EC 5.3.1.22
   3-hydroxypyruvate <=> 2-Hydroxy-3-oxopropanoate  (cytosol)
   Genes: WP_000943544.1 or WC3_RS19210 or WC3_RS06565
   MetaNetX MNXR3014

4. tartronate semialdehyde reductase irreversible (TRSAR)
   2-Hydroxy-3-oxopropanoate + H+ + NADH => D-glycerate + NAD+  (cytosol)
   Genes: (WC3_RS19205 or WC3_RS04370 or WP_001303675.1 or WP_000765839.1) or (WP_000765839.1 or WC3_RS19205 or WP_001303675.1 or WC3_RS04370)

5. Glycerate Kinase (GLYCK2), EC 2.7.1.165, 2.7.1.31
   ATP + D-glycerate => D-Glycerate 2-phosphate + ADP + H+  (cytosol)
   Genes: WC3_RS14330 or WP_000789751.1 or WC3_RS08040
   KEGG R08572; MetaNetX MNXR100329

6. tartronate semialdehyde reductase, NADP (TRSARry), EC 1.1.1.60
   2-Hydroxy-3-oxopropanoate + H+ + NADPH <=> D-glycerate + NADP+  (cytosol)
   Genes: (WP_000765839.1 or WC3_RS19205 or WP_001303675.1 or WC3_RS04370) or (WC3_RS19205 or WP_001303675.1 or WC3_RS04370 or WP_000765839.1)
   MetaNetX MNXR6034

7. Glyoxylate Oxidase (GLXO1)
   glyoxylate + H2O + NAD+ => 2 H+ + NADH + oxalate(2-)  (cytosol)
   Genes: WP_000183980.1 or WP_000153502.1
   MetaNetX MNXR100304

8. Glyoxylate:NADP+ oxidoreductase (CoA-oxalylating) (GLXOR)
   CoA + glyoxylate + NADP+ <=> NADPH + oxalyl-CoA  (cytosol)
   Genes: WP_071602468.1

9. Glyoxylate synthase, reversible (GLXS), EC 2.3.3.9
   CoA + H+ + L-malate <=> Acetyl-CoA + glyoxylate + H2O  (cytosol)
   Genes: 1169320.3.3835_45.peg or 1169320.3.6_44.peg
   MetaNetX MNXR3388

10. Formate Dehydrogenase (FDH), EC 1.2.1.2
   Formate + NAD+ => CO2 + NADH  (cytosol)
   Genes: WC3_RS15320 or (WC3_RS15335 or WC3_RS15330) or WC3_RS15325 or WC3_RS15195 or (WC3_RS00320 or WC3_RS00325) or WC3_RS00335 or WC3_RS00330 or WC3_RS00315 or WP_000115943.1
   Rhea 15988; KEGG R00519; MetaNetX MNXR99475

11. Formamide hydro-lyase (FORAHL)
   Formamide <=> hydrogen cyanide + H2O  (cytosol)
   Genes: WP_001199390.1

12. Glycolaldehyde dehydrogenase (GCALDDr), EC 1.2.1.21
   glycolaldehyde + H2O + NAD+ <=> glycolate + 2 H+ + NADH  (cytosol)
   Genes: WC3_RS15600
   MetaNetX MNXR2565

13. Glycolate oxidase (GLYCTO1), EC 1.1.3.15
   glycolate + O2 => glyoxylate + Hydrogen peroxide  (cytosol)
   Genes: WC3_RS05070 and unknown gene
   Rhea 25314; KEGG R00475; MetaNetX MNXR100338

14. Glycolate oxidase (GLYCTO2), EC 1.1.3.15
   glycolate + Ubiquinone-8 => glyoxylate + Ubiquinol-8  (cytosol)
   Genes: WC3_RS05080 and WC3_RS05070 and WC3_RS05075
   MetaNetX MNXR55600

15. Glycolate oxidase (GLYCTO3), EC 1.1.3.15
   glycolate + Menaquinone 8 => glyoxylate + Menaquinol 8  (cytosol)
   Genes: WC3_RS05075 and WC3_RS05080 and WC3_RS05070
   MetaNetX MNXR69173

16. Glycolate oxidase (GLYCTO4), EC 1.1.3.15
   2-Demethylmenaquinone 8 + glycolate => 2-Demethylmenaquinol 8 + glyoxylate  (cytosol)
   Genes: WC3_RS05070 and WC3_RS05080 and WC3_RS05075
   MetaNetX MNXR69174

17. lacaldehyde reductase (S-propane-1,2-diol forming) (LCARS), EC 1.1.1.77
   H+ + (S)-lactaldehyde + NADH <=> (S)-propane-1,2-diol + NAD+  (cytosol)
   Genes: (WP_000013588.1 or WC3_RS06305) or (WP_000013588.1 or WC3_RS06305)
   Rhea 15936; KEGG R02258; MetaNetX MNXR95714

18. Phosphoglycolate Phosphatase (PGLYCP), EC 3.1.3.18
   2-phosphonatoglycolate(3-) + H2O => glycolate + phosphate  (cytosol)
   Genes: WC3_RS03120 or WP_001031729.1
   MetaNetX MNXR4193

19. (R,R)-tartrate carboxy-lyase (D-glycerate-forming), irreversible (TARCGLYLi)
   H+ + L-tartrate => CO2 + D-glycerate  (cytosol)
   Genes: WC3_RS13505 and WC3_RS13505

20. L(+)-tartrate dehydratase (TARTD), EC 4.2.1.32
   L-tartrate => H2O + Oxaloacetate  (cytosol)
   Genes: WC3_RS04650 or WC3_RS04655
   MetaNetX MNXR8544

21. tartrate dehydrogenase (TARTRDH), EC 1.1.1.93
   NAD+ + L-tartrate <=> H+ + NADH + Oxaloglycolate  (cytosol)
   Genes: (WC3_RS13505 and WC3_RS13505) or WC3_RS13505
   MetaNetX MNXR93883

22. meso-Tartaric acid:NAD+ oxidoreductase (TARTRDH2), EC 1.1.1.93
   NAD+ + meso-Tartrate <=> H+ + NADH + Oxaloglycolate  (cytosol)
   Genes: (WC3_RS13505 and WC3_RS13505) or WC3_RS13505
   MetaNetX MNXR7120